One subsystem of AGORA2 Staphylococcus aureus M0329, a genome-scale metabolic model of Staphylococcus aureus M0329, version 2.01: 74 reactions and 32 genes.

1. CDP-glycerol polyglycerophosphate glycerophosphotransferase
   N-Acetyl-beta-D-mannosaminyl-1,4-N-acetyl-D- glucosaminyldiphosphoundecaprenol + 45 CDPglycerol <=> 45 CMP + 45 H+ + Prenol-45n teichoic acid  (cytosol)
   Genes: unknown gene and SYI_RS07405

2. D-alanine-polyphosphoribitol ligase
   45 D-alanine + 45 ATP + Prenol-45n teichoic acid => 45 AMP + 45 H2O + 45 Diphosphate + Prenol-45n teichoic acid-alanine substituted  (cytosol)
   Genes: SYI_RS08485 and SYI_RS08490 and SYI_RS08495 and SYI_RS08480

3. Teichoic acid D-alanine substituted export
   Peptidoglycan polymer (n-1 subunits) + Prenol-45n teichoic acid-alanine substituted <=> glycerol teichoic acid (n=45), linked, D-ala substituted + Undecaprenyl phosphate  (cytosol)
   Genes: (SYI_RS07400 or SYI_RS13780) and (SYI_RS13785 or SYI_RS07395)

4. UDP-N-acetylglucosamine:undecaprenylphosphate N-acetylglucosamine -1-phosphate transferase, EC 2.7.8.33
   UDP-N-acetyl-alpha-D-glucosamine(2-) + Undecaprenyl phosphate => UMP + Undecaprenyl diphospho N-acetyl-glucosamine  (cytosol)
   Genes: SYI_RS07930

5. Minor teichoic acid synthesis (n=30)
   H2O + 30 UDP-N-acetyl-D-galactosamine(2-) + 30 UDPglucose <=> minor teichoic acid (acetylgalactosamine glucose phosphate, n=30) + 30 UDP + 30 UMP  (cytosol)

6. teichuronic acid n=45 unlinked GalNAc-GlcA repeated
   45 UDP-N-acetyl-D-galactosamine(2-) + 45 UDP-D-glucuronate <=> 45 H+ + teichuronic acid (GlcA + GalNac, 45 repeating unit) + 45 UDP + 45 UMP  (cytosol)
   Genes: unknown genes and SYI_RS04585 and unknown genes

7. phospho-N-acetylmuramoyl-pentapeptide-transferase (gamma-glutamate), EC 2.7.8.13
   UDP-N-acetylmuramoyl-L-alanyl-gamma-D-glutamyl-L-lysyl-D-alanyl-D-alanine + Undecaprenyl phosphate => Undecaprenyl-diphospho-N-acetylmuramoyl-L-alanyl-gamma-D-glutamyl-L-lysyl-D-alanyl-D-alanine + UMP  (cytosol)
   Genes: SYI_RS10260

8. UDP-N-acetylglucosamine-N-acetylmuramyl-(pentapeptide)pyrophosphoryl-undecaprenol N-acetylglucosamine transferase, EC 2.4.1.227
   Undecaprenyl-diphospho-N-acetylmuramoyl-L-alanyl-gamma-D-glutamyl-L-lysyl-D-alanyl-D-alanine + UDP-N-acetyl-alpha-D-glucosamine(2-) => H+ + Undecaprenyl-diphospho-N-acetylmuramoyl-(N-acetylglucosamine)-L-alanyl-gamma-D-glutamyl-L-lysyl-D-alanyl-D-alanine + UDP  (cytosol)
   Genes: SYI_RS11430

9. glutamine synthetase (uaaGgla), EC 6.3.1.2
   ATP + Ammonium + Undecaprenyl-diphospho-N-acetylmuramoyl-(N-acetylglucosamine)-L-alanyl-gamma-D-glutamyl-L-lysyl-D-alanyl-D-alanine => ADP + H+ + phosphate + Undecaprenyl-diphospho-N-acetylmuramoyl-(N-acetylglucosamine)-L-alanyl-D-isoglutaminyl-L-lysyl-D-alanyl-D-alanine  (cytosol)
   Genes: SYI_RS10890

10. phospho-N-acetylmuramoyl-pentapeptide-transferase (meso-2,6-diaminopimelate), EC 2.7.8.13
   Undecaprenyl phosphate + UDP-N-acetylmuramoyl-L-alanyl-D-glutamyl-meso-2,6-diaminopimeloyl-D-alanyl-D-alanine => Undecaprenyl-diphospho-N-acetylmuramoyl-L-alanyl-D-glutamyl-meso-2,6-diaminopimeloyl-D-alanyl-D-alanine + UMP  (cytosol)
   Genes: SYI_RS10260

11. UDP-N-acetylglucosamine-N-acetylmuramyl-(pentapeptide)pyrophosphoryl-undecaprenol N-acetylglucosamine transferase, EC 2.4.1.227
   UDP-N-acetyl-alpha-D-glucosamine(2-) + Undecaprenyl-diphospho-N-acetylmuramoyl-L-alanyl-D-glutamyl-meso-2,6-diaminopimeloyl-D-alanyl-D-alanine => H+ + Undecaprenyl-diphospho-N-acetylmuramoyl-(N-acetylglucosamine)-L-ala-D-glu-meso-2,6-diaminopimeloyl-D-ala-D-ala + UDP  (cytosol)
   Genes: SYI_RS11430

12. glutamine synthetase (uaagmda), EC 6.3.1.2
   ATP + Ammonium + Undecaprenyl-diphospho-N-acetylmuramoyl-(N-acetylglucosamine)-L-ala-D-glu-meso-2,6-diaminopimeloyl-D-ala-D-ala => ADP + H+ + phosphate + Undecaprenyl-diphospho-N-acetylmuramoyl-(N-acetylglucosamine)-L-alanyl-D-glutaminyl-meso-2,6-diaminopimeloyl-D-alanyl-D-alanine  (cytosol)
   Genes: SYI_RS10890

13. Peptidoglycan subunit synthesis
   Peptidoglycan polymer (n-1 subunits) + H+ + Undecaprenyl-diphospho-N-acetylmuramoyl-(N-acetylglucosamine)-L-ala-D-glu-meso-2,6-diaminopimeloyl-D-ala-D-ala => Peptidoglycan polymer (n subunits) + CO2 + Undecaprenyl diphosphate  (cytosol)
   Genes: SYI_RS12925 or SYI_RS11575

14. undecaprenyl-diphosphatase, EC 3.6.1.27
   H2O + Undecaprenyl diphosphate => H+ + phosphate + Undecaprenyl phosphate  (cytosol)
   Genes: SYI_RS07620

15. Teichoic acid glucose substituted export
   Peptidoglycan polymer (n-1 subunits) + Prenol-45n teichoic acid-glucose substituted <=> glycerol teichoic acid (n=45), linked, glucose substituted + Undecaprenyl phosphate  (cytosol)
   Genes: (SYI_RS07400 or SYI_RS13780) and (SYI_RS07395 or SYI_RS13785)

16. Teichoic acid unsubstituted export
   Peptidoglycan polymer (n-1 subunits) + Prenol-45n teichoic acid <=> glycerol teichoic acid (n=45), linked, unsubstituted + Undecaprenyl phosphate  (cytosol)
   Genes: (SYI_RS13785 or SYI_RS07395) and (SYI_RS13780 or SYI_RS07400)

17. Polyglycerol-phosphate alpha-glucosyltransferase
   Prenol-45n teichoic acid + 45 UDPglucose <=> 45 H+ + Prenol-45n teichoic acid-glucose substituted + 45 UDP  (cytosol)
   Genes: SYI_RS18305 or SYI_RS07045 or SYI_RS07050

18. glucosamine-1-phosphate N-acetyltransferase, EC 2.3.1.157
   Acetyl-CoA + D-Glucosamine 1-phosphate => N-Acetyl-D-glucosamine 1-phosphate + CoA + H+  (cytosol)
   Genes: 1157022.3.442_5_4.peg

19. glutamine synthetase (uaaAgld), EC 6.3.1.2
   ATP + Ammonium + Undecaprenyl-diphospho-N-acetylmuramoyl-(N-acetylglucosamine)-L-alanyl-D-glutamyl-L-lysyl-D-alanyl-D-alanine => ADP + H+ + phosphate + Undecaprenyl-diphospho-N-acetylmuramoyl-(N-acetylglucosamine)-L-alanyl-D-glutaminyl-L-lysyl-D-alanyl-D-alanine  (cytosol)
   Genes: SYI_RS10890

20. Hexadecanoyl(palmitoyl)-glycerol-3-phosphate O-acyltransferase
   Glycerol 3-phosphate + fa6coa,Iso-C16:0 CoA Isohexadecanoyl-CoA <=> 1-hexadecanoyl-sn-glycerol 3-phosphate + CoA  (cytosol)
   Genes: SYI_RS10490 and SYI_RS11115

21. isoheptadecanoyl-UDP-glucosyltransferase (monoglucosyl)
   1,2-Diisoheptadecanoyl-sn-glycerol + UDPglucose <=> H+ + Monoglucosyl-1,2 diisoheptadecanoylglycerol + UDP  (cytosol)
   Genes: SYI_RS08895

22. isoheptadecanoyl-UDP-glucosyltransferase (diglucosyl)
   Monoglucosyl-1,2 diisoheptadecanoylglycerol + UDPglucose <=> Diglucosyl-1,2 diisoheptadecanoylglycerol + H+ + UDP  (cytosol)
   Genes: SYI_RS08895

23. isoheptadecanoyl-lipoteichoic acid synthesis (n=24), linked, unsubstituted, EC 2.7.8.12
   24 CDPglycerol + Diglucosyl-1,2 diisoheptadecanoylglycerol <=> 24 CMP + 24 H+ + Isoheptadecanoyllipoteichoic acid (n=24), linked, unsubstituted  (cytosol)

24. Isoheptadecanoyl-lipoteichoic acid synthesis n=24 linked glucose substituted
   Isoheptadecanoyllipoteichoic acid (n=24), linked, unsubstituted + 24 UDPglucose <=> 24 H+ + Isoheptadecanoyllipoteichoic acid (n=24), linked, glucose substituted + 24 UDP  (cytosol)
   Genes: SYI_RS18305 or SYI_RS07045 or SYI_RS07050

25. Isoheptadecanoyl-lipoteichoic acid synthesis n=24 unlinked D-alanine substituted
   24 D-alanine + 24 ATP + Isoheptadecanoyllipoteichoic acid (n=24), linked, unsubstituted => 24 AMP + 24 H2O + Isoheptadecanoyllipoteichoic acid (n=24), linked, D-alanine substituted + 24 Diphosphate  (cytosol)
   Genes: SYI_RS08495

26. isoheptadecanoyl-lipoteichoic acid synthesis (n=24), linked, N-acetylglucosamine substituted, EC 2.7.8.-
   Isoheptadecanoyllipoteichoic acid (n=24), linked, unsubstituted + 24 UDP-N-acetyl-alpha-D-glucosamine(2-) <=> 24 H+ + Isoheptadecanoyllipoteichoic acid (n=24), linked, N-acetyl-D-glucosamine + 24 UDP  (cytosol)
   Genes: SYI_RS07930

27. isopentadecanoyl-UDP-glucosyltransferase (monoglucosyl)
   1,2-Diisopentadecanoyl-sn-glycerol + UDPglucose <=> H+ + Monoglucosyl-1,2 diisopentadecanoylglycerol + UDP  (cytosol)
   Genes: SYI_RS08895

28. isopentadecanoyl-UDP-glucosyltransferase (diglucosyl)
   Monoglucosyl-1,2 diisopentadecanoylglycerol + UDPglucose <=> Diglucosyl-1,2 diisopentadecanoylglycerol + H+ + UDP  (cytosol)
   Genes: SYI_RS08895

29. isotetradecanoyl-UDP-glucosyltransferase (monoglucosyl)
   1,2-Diisotetradecanoyl-sn-glycerol + UDPglucose <=> H+ + Monoglucosyl-1,2 diisotetradecanoylglycerol + UDP  (cytosol)
   Genes: SYI_RS08895

30. isotetradecanoyl-UDP-glucosyltransferase (diglucosyl)
   Monoglucosyl-1,2 diisotetradecanoylglycerol + UDPglucose <=> Diglucosyl-1,2 diisotetradecanoylglycerol + H+ + UDP  (cytosol)
   Genes: SYI_RS08895

31. isohexadecanoyl-UDP-glucosyltransferase (monoglucosyl)
   1,2-Diisohexadecanoyl-sn-glycerol + UDPglucose <=> H+ + Monoglucosyl-1,2 diisohexadecanoylglycerol + UDP  (cytosol)
   Genes: SYI_RS08895

32. isohexadecanoyl-UDP-glucosyltransferase (diglucosyl)
   Monoglucosyl-1,2 diisohexadecanoylglycerol + UDPglucose <=> Diglucosyl-1,2 diisohexadecanoylglycerol + H+ + UDP  (cytosol)
   Genes: SYI_RS08895

33. Myristoyl-UDP-glucosyltransferase monoglucosyl
   1,2-Diacyl-sn-glycerol (ditetradecanoyl, n-C14:0) + UDPglucose <=> H+ + Monoglucosyl-1,2 dimyristoylglycerol + UDP  (cytosol)
   Genes: SYI_RS08895

34. Myristoyl-UDP-glucosyltransferase diglucosyl
   Monoglucosyl-1,2 dimyristoylglycerol + UDPglucose <=> Diglucosyl-1,2 dimyristoylglycerol + H+ + UDP  (cytosol)
   Genes: SYI_RS08895

35. phosphoglucosamine mutase, EC 5.4.2.10
   D-Glucosamine 1-phosphate <=> D-Glucosamine 6-phosphate  (cytosol)
   Genes: 1157022.3.2118_3.peg or 1157022.3.2446_3.peg

36. Palmitoyl-UDP-glucosyltransferase monoglucosyl
   1,2-Diacyl-sn-glycerol (dihexadecanoyl, n-C16:0) + UDPglucose <=> H+ + Monoglucosyl-1,2 dipalmitoylglycerol + UDP  (cytosol)
   Genes: SYI_RS08895

37. Palmitoyl-UDP-glucosyltransferase diglucosyl
   Monoglucosyl-1,2 dipalmitoylglycerol + UDPglucose <=> Diglucosyl-1,2 dipalmitoylglycerol + H+ + UDP  (cytosol)
   Genes: SYI_RS08895

38. Stearoyl-glycerol-3-phosphate O-acyltransferase
   Glycerol 3-phosphate + Stearoyl-CoA (n-C18:0CoA) => 1-octadecanoyl-sn-glycerol 3-phosphate + CoA  (cytosol)
   Genes: SYI_RS10490 and SYI_RS11115

39. Stearoyl-UDP-glucosyltransferase monoglucosyl
   1,2-Diacyl-sn-glycerol (dioctadecanoyl, n-C18:0) + UDPglucose => H+ + Monoglucosyl-1,2 distearoylglycerol + UDP  (cytosol)
   Genes: SYI_RS08895

40. Stearoyl-UDP-glucosyltransferase diglucosyl
   Monoglucosyl-1,2 distearoylglycerol + UDPglucose => Diglucosyl-1,2 distearoylglycerol + H+ + UDP  (cytosol)
   Genes: SYI_RS08895

41. stearoyl-lipoteichoic acid synthesis (n=24), linked, unsubstituted, EC 2.7.8.12
   24 CDPglycerol + Diglucosyl-1,2 distearoylglycerol <=> 24 CMP + 24 H+ + Stearoyllipoteichoic acid (n=24), linked, unsubstituted  (cytosol)

42. Stearoyl-lipoteichoic acsd synthesis n=24 linked glucose substituted
   Stearoyllipoteichoic acid (n=24), linked, unsubstituted + 24 UDPglucose <=> 24 H+ + Stearoyllipoteichoic acid (n=24), linked, glucose substituted + 24 UDP  (cytosol)
   Genes: SYI_RS07050 or SYI_RS18305 or SYI_RS07045

43. Stearoyl-lipoteichoic acid synthesis n=24 unlinked D-alanine substituted
   24 D-alanine + 24 ATP + Stearoyllipoteichoic acid (n=24), linked, unsubstituted => 24 AMP + 24 H2O + 24 Diphosphate + Stearoyllipoteichoic acid (n=24), linked, D-alanine substituted  (cytosol)
   Genes: SYI_RS08495

44. stearoyl-lipoteichoic acid synthesis (n=24), linked, N-acetylglucosamine substituted, EC 2.7.8.-
   Stearoyllipoteichoic acid (n=24), linked, unsubstituted + 24 UDP-N-acetyl-alpha-D-glucosamine(2-) <=> 24 H+ + Stearoyllipoteichoic acid (n=24), linked, N-acetyl-D-glucosamine + 24 UDP  (cytosol)
   Genes: SYI_RS07930

45. Tetradecanoyl-CoA(myristoyl)-glycerol-3-phosphate O-acyltransferase
   Glycerol 3-phosphate + Tetradecanoyl-CoA (n-C14:0CoA) <=> 1-tetradecanoyl-sn-glycerol 3-phosphate + CoA  (cytosol)
   Genes: SYI_RS11115 and SYI_RS10490

46. anteisoheptadecanoyl-lipoteichoic acid synthesis (n=24), linked, unsubstituted, EC 2.7.8.12
   24 CDPglycerol + Diglucosyl-1,2 dianteisoheptadecanoylglycerol <=> Anteisoheptadecanoyllipoteichoic acid (n=24), linked, unsubstituted + 24 CMP + 24 H+  (cytosol)

47. Anteisoheptadecanoyl-lipoteichoic acid synthesis n=24 linked glucose substituted
   Anteisoheptadecanoyllipoteichoic acid (n=24), linked, unsubstituted + 24 UDPglucose <=> Anteisoheptadecanoyllipoteichoic acid (n=24), linked, glucose substituted + 24 H+ + 24 UDP  (cytosol)
   Genes: SYI_RS07045 or SYI_RS18305 or SYI_RS07050

48. Anteisoheptadecanoyl-lipoteichoic acid synthesis n=24 unlinked D-alanine substituted
   Anteisoheptadecanoyllipoteichoic acid (n=24), linked, unsubstituted + 24 D-alanine + 24 ATP => Anteisoheptadecanoyllipoteichoic acid (n=24), linked, D-alanine substituted + 24 AMP + 24 H2O + 24 Diphosphate  (cytosol)
   Genes: SYI_RS08495

49. anteisoheptadecanoyl-lipoteichoic acid synthesis (n=24), linked, N-acetylglucosamine substituted, EC 2.7.8.-
   Anteisoheptadecanoyllipoteichoic acid (n=24), linked, unsubstituted + 24 UDP-N-acetyl-alpha-D-glucosamine(2-) <=> Anteisoheptadecanoyllipoteichoic acid (n=24), linked, N-acetyl-D-glucosamine + 24 H+ + 24 UDP  (cytosol)
   Genes: SYI_RS07930

50. Myristoyl-lipoteichoic acid synthesis n=24 linked glucose substituted
   Myristoyllipoteichoic acid (n=24), linked, unsubstituted + 24 UDPglucose <=> 24 H+ + Myristoyllipoteichoic acid (n=24), linked, glucose substituted + 24 UDP  (cytosol)
   Genes: SYI_RS18305 or SYI_RS07045 or SYI_RS07050

51. Palmitoyl-lipoteichoic acid synthesis n=24 linked glucose substituted
   Palmitoyllipoteichoic acid (n=24), linked, unsubstituted + 24 UDPglucose <=> 24 H+ + Palmitoyllipoteichoic acid (n=24), linked, glucose substituted + 24 UDP  (cytosol)
   Genes: SYI_RS18305 or SYI_RS07045 or SYI_RS07050

52. Anteisopentadecanoyl-lipoteichoic acid synthesis n=24 linked glucose substituted
   Anteisopentadecanoyllipoteichoic acid (n=24), linked, unsubstituted + 24 UDPglucose <=> Anteisopentadecanoyllipoteichoic acid (n=24), linked, glucose substituted + 24 H+ + 24 UDP  (cytosol)
   Genes: SYI_RS18305 or SYI_RS07045 or SYI_RS07050

53. Isotetradecanoyl-lipoteichoic acid synthesis n=24 linked glucose substituted
   Isotetradecanoyllipoteichoic acid (n=24), linked, unsubstituted + 24 UDPglucose <=> 24 H+ + Isotetradecanoyllipoteichoic acid (n=24), linked, glucose substituted + 24 UDP  (cytosol)
   Genes: SYI_RS18305 or SYI_RS07045 or SYI_RS07050

54. Isopentadecanoyl-lipoteichoic acid synthesis n=24 linked glucose substituted
   Isopentadecanoyllipoteichoic acid (n=24), linked, unsubstituted + 24 UDPglucose <=> 24 H+ + Isopentadecanoyllipoteichoic acid (n=24), linked, glucose substituted + 24 UDP  (cytosol)
   Genes: SYI_RS18305 or SYI_RS07045 or SYI_RS07050

55. Isohexadecanoyl-lipoteichoic acid synthesis n=24 linked glucose substituted
   Isohexadecanoyllipoteichoic acid (n=24), linked, unsubstituted + 24 UDPglucose <=> 24 H+ + Isohexadecanoyllipoteichoic acid (n=24), linked, glucose substituted + 24 UDP  (cytosol)
   Genes: SYI_RS07050 or SYI_RS07045 or SYI_RS18305

56. Myristoyl-lipoteichoic acid synthesis n=24 unlinked D-alanine substituted
   24 D-alanine + 24 ATP + Myristoyllipoteichoic acid (n=24), linked, unsubstituted => 24 AMP + 24 H2O + Myristoyllipoteichoic acid (n=24), linked, D-alanine substituted + 24 Diphosphate  (cytosol)
   Genes: SYI_RS08495

57. Palmitoyl-lipoteichoic acid synthesis n=24 unlinked D-alanine substituted
   24 D-alanine + 24 ATP + Palmitoyllipoteichoic acid (n=24), linked, unsubstituted => 24 AMP + 24 H2O + Palmitoyllipoteichoic acid (n=24), linked, D-alanine substituted + 24 Diphosphate  (cytosol)
   Genes: SYI_RS08495

58. Anteisopentadecanoyl-lipoteichoic acid synthesis n=24 unlinked D-alanine substituted
   Anteisopentadecanoyllipoteichoic acid (n=24), linked, unsubstituted + 24 D-alanine + 24 ATP => Anteisopentadecanoyllipoteichoic acid (n=24), linked, D-alanine substituted + 24 AMP + 24 H2O + 24 Diphosphate  (cytosol)
   Genes: SYI_RS08495

59. Isotetradecanoyl-lipoteichoic acid synthesis n=24 unlinked D-alanine substituted
   24 D-alanine + 24 ATP + Isotetradecanoyllipoteichoic acid (n=24), linked, unsubstituted => 24 AMP + 24 H2O + Isotetradecanoyllipoteichoic acid (n=24), linked, D-alanine substituted + 24 Diphosphate  (cytosol)
   Genes: SYI_RS08495

60. Isopentadecanoyl-lipoteichoic acid synthesis n=24 unlinked D-alanine substituted
   24 D-alanine + 24 ATP + Isopentadecanoyllipoteichoic acid (n=24), linked, unsubstituted => 24 AMP + 24 H2O + Isopentadecanoyllipoteichoic acid (n=24), linked, D-alanine substituted + 24 Diphosphate  (cytosol)
   Genes: SYI_RS08495

61. Isohexadecanoyl-lipoteichoic acid synthesis n=24 unlinked D-alanine substituted
   24 D-alanine + 24 ATP + Isohexadecanoyllipoteichoic acid (n=24), linked, unsubstituted => 24 AMP + 24 H2O + Isohexadecanoyllipoteichoic acid (n=24), linked, D-alanine substituted + 24 Diphosphate  (cytosol)
   Genes: SYI_RS08495

62. myristoyl-lipoteichoic acid synthesis (n=24), linked, N-acetylglucosamine substituted, EC 2.7.8.-
   Myristoyllipoteichoic acid (n=24), linked, unsubstituted + 24 UDP-N-acetyl-alpha-D-glucosamine(2-) <=> 24 H+ + Myristoyllipoteichoic acid (n=24), linked, N-acetyl-D-glucosamine + 24 UDP  (cytosol)
   Genes: SYI_RS07930

63. palmitoyl-lipoteichoic acid synthesis (n=24), linked, N-acetylglucosamine substituted, EC 2.7.8.-
   Palmitoyllipoteichoic acid (n=24), linked, unsubstituted + 24 UDP-N-acetyl-alpha-D-glucosamine(2-) <=> 24 H+ + Palmitoyllipoteichoic acid (n=24), linked, N-acetyl-D-glucosamine + 24 UDP  (cytosol)
   Genes: SYI_RS07930

64. anteisopentadecanoyl-lipoteichoic acid synthesis (n=24), linked, N-acetylglucosamine substituted, EC 2.7.8.-
   Anteisopentadecanoyllipoteichoic acid (n=24), linked, unsubstituted + 24 UDP-N-acetyl-alpha-D-glucosamine(2-) <=> Anteisopentadecanoyllipoteichoic acid (n=24), linked, N-acetyl-D-glucosamine + 24 H+ + 24 UDP  (cytosol)
   Genes: SYI_RS07930

65. isotetradecanoyl-lipoteichoic acid synthesis (n=24), linked, N-acetylglucosamine substituted, EC 2.7.8.-
   Isotetradecanoyllipoteichoic acid (n=24), linked, unsubstituted + 24 UDP-N-acetyl-alpha-D-glucosamine(2-) <=> 24 H+ + Isotetradecanoyllipoteichoic acid (n=24), linked, N-acetyl-D-glucosamine + 24 UDP  (cytosol)
   Genes: SYI_RS07930

66. isopentadecanoyl-lipoteichoic acid synthesis (n=24), linked, N-acetylglucosamine substituted, EC 2.7.8.-
   Isopentadecanoyllipoteichoic acid (n=24), linked, unsubstituted + 24 UDP-N-acetyl-alpha-D-glucosamine(2-) <=> 24 H+ + Isopentadecanoyllipoteichoic acid (n=24), linked, N-acetyl-D-glucosamine + 24 UDP  (cytosol)
   Genes: SYI_RS07930

67. isohexadecanoyl-lipoteichoic acid synthesis (n=24), linked, N-acetylglucosamine substituted, EC 2.7.8.-
   Isohexadecanoyllipoteichoic acid (n=24), linked, unsubstituted + 24 UDP-N-acetyl-alpha-D-glucosamine(2-) <=> 24 H+ + Isohexadecanoyllipoteichoic acid (n=24), linked, N-acetyl-D-glucosamine + 24 UDP  (cytosol)
   Genes: SYI_RS07930

68. UDP-N-acetylenolpyruvoylglucosamine reductase, EC 1.1.1.158
   H+ + NADPH + UDP-N-acetyl-3-O-(1-carboxyvinyl)-D-glucosamine => NADP+ + UDP-N-acetylmuramate  (cytosol)
   Genes: SYI_RS07885

69. UDP-N-acetylmuramoyl-L-alanine synthetase, EC 6.3.2.8
   L-alanine + ATP + UDP-N-acetylmuramate => ADP + H+ + phosphate + UDP-N-acetylmuramoyl-L-alanine  (cytosol)
   Genes: SYI_RS12975

70. UDP-N-acetylmuramoyl-L-alanyl-D-glutamate synthetase, EC 6.3.2.9
   ATP + D-Glutamate + UDP-N-acetylmuramoyl-L-alanine => ADP + H+ + phosphate + UDP-N-acetylmuramoyl-L-alanyl-D-glutamate  (cytosol)
   Genes: SYI_RS10265

71. UDP-N-acetylmuramoyl-L-alanyl-D-glutamyl-meso-2,6-diaminopimelate synthetase, EC 6.3.2.13
   meso-2,6-Diaminoheptanedioate + ATP + UDP-N-acetylmuramoyl-L-alanyl-D-glutamate => ADP + H+ + phosphate + UDP-N-acetylmuramoyl-L-alanyl-D-gamma-glutamyl-meso-2,6-diaminopimelate  (cytosol)

72. UDP-N-acetylmuramoyl-L-alanyl-D-glutamyl-meso-2,6-diaminopimeloyl-D-alanyl-D-alanine synthetase, EC 6.3.2.15
   D-Alanyl-D-alanine + ATP + UDP-N-acetylmuramoyl-L-alanyl-D-gamma-glutamyl-meso-2,6-diaminopimelate => ADP + H+ + phosphate + UDP-N-acetylmuramoyl-L-alanyl-D-glutamyl-meso-2,6-diaminopimeloyl-D-alanyl-D-alanine  (cytosol)

73. Undecaprenyl diphosphate synthase, EC 2.5.1.31
   Farnesyl diphosphate + 8 Isopentenyl diphosphate => 8 Diphosphate + Undecaprenyl diphosphate  (cytosol)
   Genes: SYI_RS10650

74. URFGTT, EC 2.1.1.-
   2-Octaprenyl-6-methoxy-1,4-benzoquinone + S-Adenosyl-L-methionine => 2-Octaprenyl-3-methyl-6-methoxy-1,4-benzoquinone + S-Adenosyl-L-homocysteine + H+  (cytosol)
   Genes: 1157022.3.1454_13.peg or 1157022.3.213_13.peg

Subsystem: Cell wall biosynthesis